# Peptidoglycan biosynthesis - Erythrobacter sp. JK5
KEGG pathway eryt00550
Organism: Erythrobacter sp. JK5 (Prokaryotes > Bacteria > Alphaproteobacteria > Erythrobacter)
Genes are placed on KEGG's reference pathway by orthology. The organism may not use every step.
Class: Metabolism > Glycan biosynthesis and metabolism

Reactions
- UDP-N-acetyl-alpha-D-glucosamine => UDP-N-acetyl-3-(1-carboxyvinyl)-D-glucosamine. Phosphoenolpyruvate + UDP-N-acetyl-alpha-D-glucosamine <=> UDP-N-acetyl-3-(1-carboxyvinyl)-D-glucosamine + Orthophosphate (R00660, EC 2.5.1.7). Catalysed by UDP-N-acetylglucosamine 1-carboxyvinyltransferase: murA (KDC96_12160).
- UDP-N-acetyl-3-(1-carboxyvinyl)-D-glucosamine => UDP-N-acetylmuramate. UDP-N-acetylmuramate + NAD+ <=> UDP-N-acetyl-3-(1-carboxyvinyl)-D-glucosamine + NADH + H+ (R03191, EC 1.3.1.98). Catalysed by UDP-N-acetylmuramate dehydrogenase: murB (KDC96_08820).
- UDP-N-acetylmuramate => UDP-N-acetylmuramoyl-L-alanine. ATP + UDP-N-acetylmuramate + L-Alanine <=> ADP + Orthophosphate + UDP-N-acetylmuramoyl-L-alanine (R03193, EC 6.3.2.8). Catalysed by UDP-N-acetylmuramate--alanine ligase: KDC96_03710, KDC96_08825.
- UDP-N-acetylmuramoyl-L-alanyl-gamma-D-glutamyl-L-lysine + D-Alanyl-D-alanine => UDPMurNAc(oyl-L-Ala-D-gamma-Glu-L-Lys-D-Ala-D-Ala). ATP + UDP-N-acetylmuramoyl-L-alanyl-gamma-D-glutamyl-L-lysine + D-Alanyl-D-alanine <=> ADP + Orthophosphate + UDPMurNAc(oyl-L-Ala-D-gamma-Glu-L-Lys-D-Ala-D-Ala) (R04573, EC 6.3.2.10). Catalysed by UDP-N-acetylmuramoyl-tripeptide--D-alanyl-D-alanine ligase: KDC96_08850.
- UDPMurNAc(oyl-L-Ala-D-gamma-Glu-L-Lys-D-Ala-D-Ala) + di-trans,poly-cis-Undecaprenyl phosphate => MurAc(oyl-L-Ala-D-gamma-Glu-L-Lys-D-Ala-D-Ala)-diphospho-undecaprenol. UDPMurNAc(oyl-L-Ala-D-gamma-Glu-L-Lys-D-Ala-D-Ala) + di-trans,poly-cis-Undecaprenyl phosphate <=> UMP + MurAc(oyl-L-Ala-D-gamma-Glu-L-Lys-D-Ala-D-Ala)-diphospho-undecaprenol (R05629, EC 2.7.8.13). Catalysed by phospho-N-acetylmuramoyl-pentapeptide-transferase: mraY (KDC96_08845).
- MurAc(oyl-L-Ala-D-gamma-Glu-L-Lys-D-Ala-D-Ala)-diphospho-undecaprenol => Undecaprenyl-diphospho-N-acetylmuramoyl-(N-acetylglucosamine)-L-alanyl-gamma-D-glutamyl-L-lysyl-D-alanyl-D-alanine. MurAc(oyl-L-Ala-D-gamma-Glu-L-Lys-D-Ala-D-Ala)-diphospho-undecaprenol + UDP-N-acetyl-alpha-D-glucosamine <=> Undecaprenyl-diphospho-N-acetylmuramoyl-(N-acetylglucosamine)-L-alanyl-gamma-D-glutamyl-L-lysyl-D-alanyl-D-alanine + UDP (R05662, EC 2.4.1.227). Catalysed by UDP-N-acetylglucosamine--N-acetylmuramyl-(pentapeptide) pyrophosphoryl-undecaprenol N-acetylglucosamine transferase: murG (KDC96_08830).
- UDP-N-acetylmuramoyl-L-alanyl-D-glutamate => UDP-N-acetylmuramoyl-L-alanyl-gamma-D-glutamyl-meso-2,6-diaminopimelate. ATP + UDP-N-acetylmuramoyl-L-alanyl-D-glutamate + meso-2,6-Diaminoheptanedioate <=> ADP + Orthophosphate + UDP-N-acetylmuramoyl-L-alanyl-gamma-D-glutamyl-meso-2,6-diaminopimelate (R02788, EC 6.3.2.13). Catalysed by UDP-N-acetylmuramoyl-L-alanyl-D-glutamate--2,6-diaminopimelate ligase: KDC96_08855.
- UDP-N-acetylmuramoyl-L-alanyl-gamma-D-glutamyl-meso-2,6-diaminopimelate + D-Alanyl-D-alanine => UDP-N-acetylmuramoyl-L-alanyl-D-glutamyl-6-carboxy-L-lysyl-D-alanyl-D-alanine. ATP + UDP-N-acetylmuramoyl-L-alanyl-gamma-D-glutamyl-meso-2,6-diaminopimelate + D-Alanyl-D-alanine <=> ADP + Orthophosphate + UDP-N-acetylmuramoyl-L-alanyl-D-glutamyl-6-carboxy-L-lysyl-D-alanyl-D-alanine (R04617, EC 6.3.2.10). Catalysed by UDP-N-acetylmuramoyl-tripeptide--D-alanyl-D-alanine ligase: KDC96_08850.
- UDP-N-acetylmuramoyl-L-alanyl-D-glutamyl-6-carboxy-L-lysyl-D-alanyl-D-alanine + di-trans,poly-cis-Undecaprenyl phosphate => Undecaprenyl-diphospho-N-acetylmuramoyl-L-alanyl-D-glutamyl-meso-2,6-diaminopimeloyl-D-alanyl-D-alanine. UDP-N-acetylmuramoyl-L-alanyl-D-glutamyl-6-carboxy-L-lysyl-D-alanyl-D-alanine + di-trans,poly-cis-Undecaprenyl phosphate <=> UMP + Undecaprenyl-diphospho-N-acetylmuramoyl-L-alanyl-D-glutamyl-meso-2,6-diaminopimeloyl-D-alanyl-D-alanine (R05630, EC 2.7.8.13). Catalysed by phospho-N-acetylmuramoyl-pentapeptide-transferase: mraY.
- Undecaprenyl-diphospho-N-acetylmuramoyl-L-alanyl-D-glutamyl-meso-2,6-diaminopimeloyl-D-alanyl-D-alanine => Undecaprenyl-diphospho-N-acetylmuramoyl-(N-acetylglucosamine)-L-alanyl-D-glutamyl-meso-2,6-diaminopimeloyl-D-alanyl-D-alanine. Undecaprenyl-diphospho-N-acetylmuramoyl-L-alanyl-D-glutamyl-meso-2,6-diaminopimeloyl-D-alanyl-D-alanine + UDP-N-acetyl-alpha-D-glucosamine <=> Undecaprenyl-diphospho-N-acetylmuramoyl-(N-acetylglucosamine)-L-alanyl-D-glutamyl-meso-2,6-diaminopimeloyl-D-alanyl-D-alanine + UDP (R05032, EC 2.4.1.227). Catalysed by UDP-N-acetylglucosamine--N-acetylmuramyl-(pentapeptide) pyrophosphoryl-undecaprenol N-acetylglucosamine transferase: murG.
- UDP-N-acetyl-3-(1-carboxyvinyl)-D-glucosamine => UDP-N-acetylmuramate. UDP-N-acetylmuramate + NADP+ <=> UDP-N-acetyl-3-(1-carboxyvinyl)-D-glucosamine + NADPH + H+ (R03192, EC 1.3.1.98). Catalysed by UDP-N-acetylmuramate dehydrogenase: murB.
- D-Alanine <=> D-Alanyl-D-alanine. ATP + 2 D-Alanine <=> ADP + Orthophosphate + D-Alanyl-D-alanine (R01150, EC 6.3.2.4). Catalysed by D-alanine-D-alanine ligase: KDC96_08815.
- trans,trans-Farnesyl diphosphate => di-trans,poly-cis-Undecaprenyl diphosphate. trans,trans-Farnesyl diphosphate + 8 Isopentenyl diphosphate <=> di-trans,poly-cis-Undecaprenyl diphosphate + 8 Diphosphate (R06447, EC 2.5.1.31). Catalysed by undecaprenyl diphosphate synthase: uppS (KDC96_07275).
- di-trans,poly-cis-Undecaprenyl diphosphate => di-trans,poly-cis-Undecaprenyl phosphate. di-trans,poly-cis-Undecaprenyl diphosphate + H2O <=> di-trans,poly-cis-Undecaprenyl phosphate + Orthophosphate (R05627, EC 3.6.1.27). Catalysed by undecaprenyl-diphosphatase: KDC96_12005.

Other genes on the map
- mtgA (KDC96_09440): (GenBank) monofunctional biosynthetic peptidoglycan transglycosylase [K03814; EC 2.4.99.28]
- KDC96_10585: PBP1A family penicillin-binding protein [K05366; EC 2.4.99.28, 3.4.16.4]
- KDC96_08835: cell division protein FtsW [K03588; EC 2.4.99.28]
- rodA (KDC96_05195): (GenBank) rod shape-determining protein RodA [K05837; EC 2.4.99.28]
- mrdA (KDC96_05190): (GenBank) penicillin-binding protein 2 [K05515; EC 3.4.16.4]
- KDC96_08860: penicillin-binding protein 2 [K03587; EC 3.4.16.4]
- KDC96_04765: D-alanyl-D-alanine carboxypeptidase [K07258; EC 3.4.16.4]
